One subsystem of AGORA2 Acinetobacter baumannii AB4A3, a genome-scale metabolic model of Acinetobacter baumannii AB4A3, version 2.01: 9 reactions and 18 genes.

reaction | equation | compartment | EC | gene rule | PMID
Carbamoyl-Phosphate Synthase (Glutamine-Hydrolysing) | 2 ATP + L-glutamine + H2O + Bicarbonate → 2 ADP + Carbamoyl phosphate + L-glutamate + 2 H+ + phosphate | cytosol | 6.3.5.5 | 1222032.3.2857_4.peg or 1222032.3.2858_1.peg | -
aspartate carbamoyltransferase | L-aspartate + Carbamoyl phosphate → N-Carbamoyl-L-aspartate + H+ + phosphate | cytosol | 2.1.3.2 | 1222032.3.1961_5.peg | -
Dihydroorotase | (S)-dihydroorotate + H2O ⇌ N-Carbamoyl-L-aspartate + H+ | cytosol | 3.5.2.3 | 1222032.3.1960_6.peg or 1222032.3.2582_6.peg or 1222032.3.2899_6.peg | -
CTP Synthase (Glutamine) | ATP + L-glutamine + H2O + UTP → ADP + CTP + L-glutamate + 2 H+ + phosphate | cytosol | 6.3.4.2 | 1222032.3.1080_19.peg | -
dihydoorotic acid dehydrogenase (quinone8) | (S)-dihydroorotate + Ubiquinone-8 → Orotate + Ubiquinol-8 | cytosol | 1.3.5.2 | 1222032.3.1814_12.peg | -
Orotidine-5-phosphate pyrophosphate phosphoribosyltransferase | Orotate + 5-Phospho-alpha-D-ribose 1-diphosphate → Orotidine 5-phosphate + Diphosphate | cytosol | 2.4.2.10 | 1222032.3.416_13.peg | -
Orotidine-5-Phosphate Decarboxylase | H+ + Orotidine 5-phosphate → CO2 + UMP | cytosol | 4.1.1.23 | 1222032.3.2220_14.peg | -
dihydroorotic acid (menaquinone-8) | (S)-dihydroorotate + Menaquinone 8 → Menaquinol 8 + Orotate | cytosol | 1.3.5.2 | 1222032.3.1814_12.peg | -
yUMP synthetase | alpha-D-Ribose 5-phosphate + uracil ⇌ H2O + Pseudouridine 5-phosphate | cytosol | 4.2.1.70 | (B821_RS0117515 and (B821_RS0100540 or B821_RS0110750)) or (B821_RS0114250 and B821_RS0115075 and (B821_RS0106075 or B821_RS0100455) and B821_RS0117920 and unknown genes | -

Genes: 1222032.3.1961_5.peg, 1222032.3.2857_4.peg, 1222032.3.2858_1.peg, 1222032.3.1080_19.peg, 1222032.3.1814_12.peg, 1222032.3.1960_6.peg, 1222032.3.2582_6.peg, 1222032.3.2899_6.peg, 1222032.3.2220_14.peg, 1222032.3.416_13.peg, B821_RS0117515, B821_RS0100540, B821_RS0110750, B821_RS0114250, B821_RS0115075, B821_RS0106075, B821_RS0100455, B821_RS0117920

Subsystem: Pyrimidine synthesis